Pathway: Peptidoglycan biosynthesis - Prosthecochloris sp. HL-130-GSB
KEGG pathway prs00550
Organism: Prosthecochloris sp. HL-130-GSB (Prokaryotes > Bacteria > Chlorobiota > Prosthecochloris)
Genes are placed on KEGG's reference pathway by orthology. The organism may not use every step.
Class: Metabolism > Glycan biosynthesis and metabolism

Reactions
* UDP-N-acetyl-alpha-D-glucosamine => UDP-N-acetyl-3-(1-carboxyvinyl)-D-glucosamine. Phosphoenolpyruvate + UDP-N-acetyl-alpha-D-glucosamine <=> UDP-N-acetyl-3-(1-carboxyvinyl)-D-glucosamine + Orthophosphate (R00660, EC 2.5.1.7). Catalysed by UDP-N-acetylglucosamine 1-carboxyvinyltransferase: B9H02_08075.
* UDP-N-acetylmuramate => UDP-N-acetylmuramoyl-L-alanine. ATP + UDP-N-acetylmuramate + L-Alanine <=> ADP + Orthophosphate + UDP-N-acetylmuramoyl-L-alanine (R03193, EC 6.3.2.8). Catalysed by UDP-N-acetylmuramate--alanine ligase: B9H02_11105.
* MurAc(oyl-L-Ala-D-gamma-Glu-L-Lys-D-Ala-D-Ala)-diphospho-undecaprenol => Undecaprenyl-diphospho-N-acetylmuramoyl-(N-acetylglucosamine)-L-alanyl-gamma-D-glutamyl-L-lysyl-D-alanyl-D-alanine. MurAc(oyl-L-Ala-D-gamma-Glu-L-Lys-D-Ala-D-Ala)-diphospho-undecaprenol + UDP-N-acetyl-alpha-D-glucosamine <=> Undecaprenyl-diphospho-N-acetylmuramoyl-(N-acetylglucosamine)-L-alanyl-gamma-D-glutamyl-L-lysyl-D-alanyl-D-alanine + UDP (R05662, EC 2.4.1.227). Catalysed by UDP-N-acetylglucosamine--N-acetylmuramyl-(pentapeptide) pyrophosphoryl-undecaprenol N-acetylglucosamine transferase: B9H02_11110.
* Undecaprenyl-diphospho-N-acetylmuramoyl-L-alanyl-D-glutamyl-meso-2,6-diaminopimeloyl-D-alanyl-D-alanine => Undecaprenyl-diphospho-N-acetylmuramoyl-(N-acetylglucosamine)-L-alanyl-D-glutamyl-meso-2,6-diaminopimeloyl-D-alanyl-D-alanine. Undecaprenyl-diphospho-N-acetylmuramoyl-L-alanyl-D-glutamyl-meso-2,6-diaminopimeloyl-D-alanyl-D-alanine + UDP-N-acetyl-alpha-D-glucosamine <=> Undecaprenyl-diphospho-N-acetylmuramoyl-(N-acetylglucosamine)-L-alanyl-D-glutamyl-meso-2,6-diaminopimeloyl-D-alanyl-D-alanine + UDP (R05032, EC 2.4.1.227). Catalysed by UDP-N-acetylglucosamine--N-acetylmuramyl-(pentapeptide) pyrophosphoryl-undecaprenol N-acetylglucosamine transferase: B9H02_11110.
* D-Alanine <=> D-Alanyl-D-alanine. ATP + 2 D-Alanine <=> ADP + Orthophosphate + D-Alanyl-D-alanine (R01150, EC 6.3.2.4). Catalysed by D-alanine-D-alanine ligase: B9H02_04295.
* trans,trans-Farnesyl diphosphate => di-trans,poly-cis-Undecaprenyl diphosphate. trans,trans-Farnesyl diphosphate + 8 Isopentenyl diphosphate <=> di-trans,poly-cis-Undecaprenyl diphosphate + 8 Diphosphate (R06447, EC 2.5.1.31). Catalysed by undecaprenyl diphosphate synthase: B9H02_01895.
* di-trans,poly-cis-Undecaprenyl diphosphate => di-trans,poly-cis-Undecaprenyl phosphate. di-trans,poly-cis-Undecaprenyl diphosphate + H2O <=> di-trans,poly-cis-Undecaprenyl phosphate + Orthophosphate (R05627, EC 3.6.1.27). Catalysed by undecaprenyl-diphosphatase: B9H02_03205.

Other genes on the map
* B9H02_01435: penicillin-binding protein [K05366; EC 2.4.99.28, 3.4.16.4]
* B9H02_08015: penicillin-binding protein 2 [K05515; EC 3.4.16.4]
* B9H02_11140: peptidoglycan glycosyltransferase [K03587; EC 3.4.16.4]
* B9H02_10010: peptidase S11 [K07258; EC 3.4.16.4]
